# 2-Oxocarboxylic acid metabolism - Rhizobium johnstonii
KEGG pathway rle01210
Organism: Rhizobium johnstonii (Prokaryotes > Bacteria > Alphaproteobacteria > Rhizobium)
Genes are placed on KEGG's reference pathway by orthology. The organism may not use every step.
Class: Pathway map

2-Oxocarboxylic acids, also called 2-oxo acids and alpha-keto acids, are the most elementary set of metabolites that includes pyruvate (2-oxopropanoate), 2-oxobutanoate, oxaloacetate (2-oxosuccinate) and 2-oxoglutarate. This diagram illustrates the architecture of chain extension and modification reaction modules for 2-oxocarboxylic acids. The chain extension module RM001 is a tricarboxylic pathway where acetyl-CoA derived carbon is used to extend the chain length by one. The chain modification modules RM002 (including RM032) and RM033, together with a reductive amination step (RC00006 or RC00036), generate basic and branched-chain amino acids, respectively. The modification module RM030 is used in the biosynthesis of glucosinolates, a class of plant secondary metabolites, for conversion to oxime followed by addition of thio-glucose moiety. Furthermore, the chain extension from 2-oxoadipate to 2-oxosuberate is followed by coenzyme B biosynthesis in methonogenic archaea.

## Valine/isoleucine biosynthesis, pyruvate => valine / 2-oxobutanoate => isoleucine (module M00019, complete in this genome)
1) Pyruvate => (S)-2-Acetolactate. (S)-2-Acetolactate + CO2 <=> 2 Pyruvate (R00226, EC 2.2.1.6). Catalysed by acetolactate synthase I/II/III large subunit: ilvI (RL2442), ilvI (RL3245), ilvG (RL3338), pRL100055, budB (pRL120271); acetolactate synthase I/III small subunit: ilvH (RL3244).
2) (S)-2-Acetolactate <=> 3-Hydroxy-3-methyl-2-oxobutanoic acid (R05071, EC 1.1.1.86). Catalysed by ketol-acid reductoisomerase: ilvC (RL3205).
3) 3-Hydroxy-3-methyl-2-oxobutanoic acid => (R)-2,3-Dihydroxy-3-methylbutanoate. (R)-2,3-Dihydroxy-3-methylbutanoate + NADP+ <=> 3-Hydroxy-3-methyl-2-oxobutanoic acid + NADPH + H+ (R04440, EC 1.1.1.86). Catalysed by ketol-acid reductoisomerase: ilvC.
  Alternative to steps 2-3: (S)-2-Acetolactate => (R)-2,3-Dihydroxy-3-methylbutanoate. (R)-2,3-Dihydroxy-3-methylbutanoate + NADP+ <=> (S)-2-Acetolactate + NADPH + H+ (R04439, EC 1.1.1.86). Catalysed by ketol-acid reductoisomerase: ilvC.
4) (R)-2,3-Dihydroxy-3-methylbutanoate => 3-Methyl-2-oxobutanoic acid. (R)-2,3-Dihydroxy-3-methylbutanoate <=> 3-Methyl-2-oxobutanoic acid + H2O (R04441, EC 4.2.1.9). Catalysed by dihydroxy-acid dehydratase: ilvD1 (RL1803).
5) 3-Methyl-2-oxobutanoic acid <=> L-Valine. L-Valine + 2-Oxoglutarate <=> 3-Methyl-2-oxobutanoic acid + L-Glutamate (R01214, EC 2.6.1.42). Catalysed by branched-chain amino acid aminotransferase: ilvE (RL1326), ilvE1 (RL3200).
6) New starting compound: 2-Oxobutanoate => (S)-2-Aceto-2-hydroxybutanoate. Pyruvate + 2-Oxobutanoate <=> (S)-2-Aceto-2-hydroxybutanoate + CO2 (R08648, EC 2.2.1.6). Catalysed by acetolactate synthase I/II/III large subunit: ilvI, ilvG, pRL100055, budB; acetolactate synthase I/III small subunit: ilvH.
7) (S)-2-Aceto-2-hydroxybutanoate <=> (R)-3-Hydroxy-3-methyl-2-oxopentanoate (R05069, EC 1.1.1.86). Catalysed by ketol-acid reductoisomerase: ilvC.
8) (R)-3-Hydroxy-3-methyl-2-oxopentanoate => (R)-2,3-Dihydroxy-3-methylpentanoate. (R)-2,3-Dihydroxy-3-methylpentanoate + NADP+ <=> (R)-3-Hydroxy-3-methyl-2-oxopentanoate + NADPH + H+ (R05068, EC 1.1.1.86). Catalysed by ketol-acid reductoisomerase: ilvC.
9) (R)-2,3-Dihydroxy-3-methylpentanoate => (S)-3-Methyl-2-oxopentanoic acid. (R)-2,3-Dihydroxy-3-methylpentanoate <=> (S)-3-Methyl-2-oxopentanoic acid + H2O (R05070, EC 4.2.1.9). Catalysed by dihydroxy-acid dehydratase: ilvD1.
10) (S)-3-Methyl-2-oxopentanoic acid <=> L-Isoleucine. L-Isoleucine + 2-Oxoglutarate <=> (S)-3-Methyl-2-oxopentanoic acid + L-Glutamate (R02199, EC 2.6.1.42). Catalysed by branched-chain amino acid aminotransferase: ilvE, ilvE1.

## Citrate cycle, first carbon oxidation, oxaloacetate => 2-oxoglutarate (module M00010, complete in this genome)
1) Oxaloacetate + Acetyl-CoA => Citrate. Citrate + CoA <=> Acetyl-CoA + H2O + Oxaloacetate (R00351, EC 2.3.3.1). Catalysed by citrate synthase: ccsA (RL2234), gltA2 (RL2508), citZ (RL2509).
2) Citrate => Isocitrate. Citrate <=> cis-Aconitate + H2O (R01325, EC 4.2.1.3). Catalysed by aconitate hydratase: acnA (RL4536). Then: Isocitrate <=> cis-Aconitate + H2O (R01900, EC 4.2.1.3). Catalysed by aconitate hydratase: acnA. Alternatively: Citrate <=> Isocitrate (R01324, EC 4.2.1.3). Catalysed by aconitate hydratase: acnA.
3) Isocitrate => 2-Oxoglutarate. Isocitrate + NADP+ <=> Oxalosuccinate + NADPH + H+ (R01899, EC 1.1.1.42). Catalysed by isocitrate dehydrogenase: icd (RL2631). Then: Oxalosuccinate <=> 2-Oxoglutarate + CO2 (R00268, EC 1.1.1.42). Catalysed by isocitrate dehydrogenase: icd. Alternatively: Isocitrate + NADP+ <=> 2-Oxoglutarate + CO2 + NADPH + H+ (R00267, EC 1.1.1.42). Catalysed by isocitrate dehydrogenase: icd.

## Ornithine biosynthesis, glutamate => ornithine (module M00028, complete in this genome)
1) L-Glutamate => N-Acetyl-L-glutamate. Acetyl-CoA + L-Glutamate <=> CoA + N-Acetyl-L-glutamate (R00259, EC 2.3.1.1). Catalysed by glutamate N-acetyltransferase / amino-acid N-acetyltransferase: argJ (RL4296).
2) N-Acetyl-L-glutamate => N-Acetyl-L-glutamate 5-phosphate. ATP + N-Acetyl-L-glutamate <=> ADP + N-Acetyl-L-glutamate 5-phosphate (R02649, EC 2.7.2.8). Catalysed by acetylglutamate kinase: argB (RL0445).
3) N-Acetyl-L-glutamate 5-phosphate => N-Acetyl-L-glutamate 5-semialdehyde. N-Acetyl-L-glutamate 5-semialdehyde + Orthophosphate + NADP+ <=> N-Acetyl-L-glutamate 5-phosphate + NADPH + H+ (R03443, EC 1.2.1.38). Catalysed by N-acetyl-gamma-glutamyl-phosphate reductase: argC (RL1668).
4) N-Acetyl-L-glutamate 5-semialdehyde => N-Acetylornithine. N-Acetylornithine + 2-Oxoglutarate <=> N-Acetyl-L-glutamate 5-semialdehyde + L-Glutamate (R02283, EC 2.6.1.11). Catalysed by acetylornithine/N-succinyldiaminopimelate aminotransferase: gabT2 (RL0549).
5) N-Acetylornithine => L-Ornithine. N-Acetylornithine + H2O <=> Acetate + L-Ornithine (R00669, EC 3.5.1.16). Catalysed by acetylornithine deacetylase: pRL120633. Alternatively: N-Acetylornithine + L-Glutamate <=> L-Ornithine + N-Acetyl-L-glutamate (R02282, EC 2.3.1.35). Catalysed by glutamate N-acetyltransferase / amino-acid N-acetyltransferase: argJ.

## Leucine biosynthesis, 2-oxoisovalerate => 2-oxoisocaproate (module M00432, complete in this genome)
1) 3-Methyl-2-oxobutanoic acid + Acetyl-CoA => alpha-Isopropylmalate. alpha-Isopropylmalate + CoA <=> Acetyl-CoA + 3-Methyl-2-oxobutanoic acid + H2O (R01213, EC 2.3.3.13). Catalysed by 2-isopropylmalate synthase: leuA2 (RL1538), leuA1 (RL3513).
2) alpha-Isopropylmalate => (2R,3S)-3-Isopropylmalate. alpha-Isopropylmalate <=> 2-Isopropylmaleate + H2O (R03968, EC 4.2.1.33). Catalysed by 3-isopropylmalate/(R)-2-methylmalate dehydratase large subunit: RL4555; 3-isopropylmalate/(R)-2-methylmalate dehydratase small subunit: leuD (RL4705). Then: (2R,3S)-3-Isopropylmalate <=> 2-Isopropylmaleate + H2O (R04001, EC 4.2.1.33). Catalysed by 3-isopropylmalate/(R)-2-methylmalate dehydratase large subunit: RL4555; 3-isopropylmalate/(R)-2-methylmalate dehydratase small subunit: leuD.
3) (2R,3S)-3-Isopropylmalate => 4-Methyl-2-oxopentanoate. (2R,3S)-3-Isopropylmalate + NAD+ <=> (2S)-2-Isopropyl-3-oxosuccinate + NADH + H+ (R04426, EC 1.1.1.85). Catalysed by 3-isopropylmalate dehydrogenase: leuB (RL4707). Then: 4-Methyl-2-oxopentanoate + CO2 <=> (2S)-2-Isopropyl-3-oxosuccinate (R01652). Non-enzymatic.

## Isoleucine biosynthesis, pyruvate => 2-oxobutanoate (module M00535, partly present)
1) Pyruvate => (R)-2-Methylmalate. Reaction R07399. No gene is listed for this step.
2) (R)-2-Methylmalate => 2-Methylmaleate. (R)-2-Methylmalate <=> 2-Methylmaleate + H2O (R03896, EC 4.2.1.35). Catalysed by 3-isopropylmalate/(R)-2-methylmalate dehydratase large subunit: RL4555; 3-isopropylmalate/(R)-2-methylmalate dehydratase small subunit: leuD.
3) 2-Methylmaleate => D-erythro-3-Methylmalate. 2-Methylmaleate + H2O <=> D-erythro-3-Methylmalate (R03898, EC 4.2.1.35). Catalysed by 3-isopropylmalate/(R)-2-methylmalate dehydratase large subunit: RL4555; 3-isopropylmalate/(R)-2-methylmalate dehydratase small subunit: leuD.
4) D-erythro-3-Methylmalate => 2-Oxobutanoate. 2-Oxobutanoate + CO2 + NADH + H+ <=> D-erythro-3-Methylmalate + NAD+ (R00994, EC 1.1.1.85). Catalysed by 3-isopropylmalate dehydrogenase: leuB.

## Further reactions
  L-Aspartate => 4-Phospho-L-aspartate. ATP + L-Aspartate <=> ADP + 4-Phospho-L-aspartate (R00480, EC 2.7.2.4). Catalysed by aspartate kinase: aspC (RL4284).
  4-Phospho-L-aspartate => L-Aspartate 4-semialdehyde. L-Aspartate 4-semialdehyde + Orthophosphate + NADP+ <=> 4-Phospho-L-aspartate + NADPH + H+ (R02291, EC 1.2.1.11). Catalysed by aspartate-semialdehyde dehydrogenase: asd (RL4715).
  Links 2-Oxoglutarate + L-Phenylalanine and L-Glutamate + Phenylpyruvate. L-Phenylalanine + 2-Oxoglutarate <=> Phenylpyruvate + L-Glutamate (R00694, EC 2.6.1.1). Catalysed by aspartate aminotransferase: aatA (RL3443), aatA2 (pRL100431), aatA3 (pRL120409).
  Links 2-Oxoglutarate + L-Tyrosine and L-Glutamate + 3-(4-Hydroxyphenyl)pyruvate. L-Tyrosine + 2-Oxoglutarate <=> 3-(4-Hydroxyphenyl)pyruvate + L-Glutamate (R00734, EC 2.6.1.1). Catalysed by aspartate aminotransferase: aatA, aatA2, aatA3.
  2-Oxoglutarate => Succinyl-CoA. 2-Oxoglutarate + CoA + NAD+ <=> Succinyl-CoA + CO2 + NADH + H+ (R08549, EC 1.2.1.105). Catalysed by 2-oxoglutarate dehydrogenase E1 component: sucA (RL4435); dihydrolipoyl dehydrogenase: RL2246, lpdA (RL4429), lpdV (pRL100306); 2-oxoglutarate dehydrogenase E2 component (dihydrolipoamide succinyltransferase): citM (RL4433).
  2-Oxoadipate => Glutaryl-CoA. 2-Oxoadipate + CoA + NAD+ <=> Glutaryl-CoA + CO2 + NADH + H+ (R01933, EC 1.2.1.-). Catalysed by dihydrolipoyl dehydrogenase: RL2246, lpdA, lpdV; 2-oxoglutarate dehydrogenase E2 component (dihydrolipoamide succinyltransferase): citM.
  Pyruvate => Acetyl-CoA. Pyruvate + CoA + NAD+ <=> Acetyl-CoA + CO2 + NADH + H+ (R00209, EC 1.2.1.104). Catalysed by pyruvate dehydrogenase E1 component subunit alpha: pdhA (RL2241); pyruvate dehydrogenase E1 component subunit beta: pdhB (RL2242); dihydrolipoyl dehydrogenase: RL2246, lpdA, lpdV; pyruvate dehydrogenase E2 component (dihydrolipoyllysine-residue acetyltransferase): pdhC (RL2243).
  3-Methyl-2-oxobutanoic acid => 2-Methylpropanoyl-CoA. 3-Methyl-2-oxobutanoic acid + CoA + NAD+ <=> 2-Methylpropanoyl-CoA + CO2 + NADH + H+ (R01210, EC 1.2.1.25). Catalysed by 2-oxoisovalerate dehydrogenase E1 component subunit alpha: pRL100303; 2-oxoisovalerate dehydrogenase E1 component subunit beta: pRL100304; dihydrolipoyl dehydrogenase: RL2246, lpdA, lpdV; 2-oxoisovalerate dehydrogenase E2 component (dihydrolipoyl transacylase): pRL100305; 2-oxoisovalerate dehydrogenase E1 component: pRL80083.
  2-Oxobutanoate <=> (S)-2-Aminobutanoate. (S)-2-Aminobutanoate + 2-Oxoglutarate <=> 2-Oxobutanoate + L-Glutamate (R10991, EC 2.6.1.42). Catalysed by branched-chain amino acid aminotransferase: ilvE, ilvE1.
  (S)-3-Methyl-2-oxopentanoic acid => (S)-2-Methylbutanoyl-CoA. (S)-3-Methyl-2-oxopentanoic acid + CoA + NAD+ <=> (S)-2-Methylbutanoyl-CoA + CO2 + NADH + H+ (R03171, EC 1.2.1.25). Catalysed by 2-oxoisovalerate dehydrogenase E1 component subunit alpha: pRL100303; 2-oxoisovalerate dehydrogenase E1 component subunit beta: pRL100304; dihydrolipoyl dehydrogenase: RL2246, lpdA, lpdV; 2-oxoisovalerate dehydrogenase E2 component (dihydrolipoyl transacylase): pRL100305; 2-oxoisovalerate dehydrogenase E1 component: pRL80083.
  Oxaloacetate <=> L-Aspartate. L-Aspartate + 2-Oxoglutarate <=> Oxaloacetate + L-Glutamate (R00355, EC 2.6.1.1). Catalysed by aspartate aminotransferase: aatA, aatA2, aatA3.
  alpha-Isopropylmalate => (2R,3S)-3-Isopropylmalate. (2R,3S)-3-Isopropylmalate <=> alpha-Isopropylmalate (R10170, EC 4.2.1.33). Catalysed by 3-isopropylmalate/(R)-2-methylmalate dehydratase large subunit: RL4555; 3-isopropylmalate/(R)-2-methylmalate dehydratase small subunit: leuD.
  (2R,3S)-3-Isopropylmalate => 4-Methyl-2-oxopentanoate. (2R,3S)-3-Isopropylmalate + NAD+ <=> 4-Methyl-2-oxopentanoate + CO2 + NADH + H+ (R10052, EC 1.1.1.85). Catalysed by 3-isopropylmalate dehydrogenase: leuB.
  4-Methyl-2-oxopentanoate <=> L-Leucine. L-Leucine + 2-Oxoglutarate <=> 4-Methyl-2-oxopentanoate + L-Glutamate (R01090, EC 2.6.1.42). Catalysed by branched-chain amino acid aminotransferase: ilvE, ilvE1.
  4-Methyl-2-oxopentanoate => 3-Methylbutanoyl-CoA. 4-Methyl-2-oxopentanoate + CoA + NAD+ <=> 3-Methylbutanoyl-CoA + CO2 + NADH + H+ (R01651, EC 1.2.1.25). Catalysed by 2-oxoisovalerate dehydrogenase E1 component subunit alpha: pRL100303; 2-oxoisovalerate dehydrogenase E1 component subunit beta: pRL100304; dihydrolipoyl dehydrogenase: RL2246, lpdA, lpdV; 2-oxoisovalerate dehydrogenase E2 component (dihydrolipoyl transacylase): pRL100305; 2-oxoisovalerate dehydrogenase E1 component: pRL80083.
  2-(2'-Methylthio)ethylmalic acid <=> 3-(2'-Methylthio)ethylmalic acid (R08620, EC 4.2.1.170). Catalysed by 3-isopropylmalate/(R)-2-methylmalate dehydratase large subunit: RL4555.
  Links 2-Oxo-5-methylthiopentanoic acid and Homomethionine. 2-Oxo-5-methylthiopentanoic acid + L-Amino acid <=> Homomethionine + 2-Oxo acid (R08622, EC 2.6.1.-). Catalysed by branched-chain amino acid aminotransferase: ilvE, ilvE1.
  2-(3'-Methylthio)propylmalic acid <=> 3-(3'-Methylthio)propylmalic acid (R08624, EC 4.2.1.170). Catalysed by 3-isopropylmalate/(R)-2-methylmalate dehydratase large subunit: RL4555.
  Links 2-Oxo-6-methylthiohexanoic acid and Dihomomethionine. 2-Oxo-6-methylthiohexanoic acid + L-Amino acid <=> Dihomomethionine + 2-Oxo acid (R08626, EC 2.6.1.-). Catalysed by branched-chain amino acid aminotransferase: ilvE, ilvE1.
  2-(4'-Methylthio)butylmalic acid <=> 3-(4'-Methylthio)butylmalic acid (R08628, EC 4.2.1.170). Catalysed by 3-isopropylmalate/(R)-2-methylmalate dehydratase large subunit: RL4555.
  2-(5'-Methylthio)pentylmalic acid <=> 3-(5'-Methylthio)pentylmalic acid (R08634, EC 4.2.1.170). Catalysed by 3-isopropylmalate/(R)-2-methylmalate dehydratase large subunit: RL4555.
  2-(6'-Methylthio)hexylmalic acid <=> 3-(6'-Methylthio)hexylmalic acid (R08641, EC 4.2.1.170). Catalysed by 3-isopropylmalate/(R)-2-methylmalate dehydratase large subunit: RL4555.
  2-(7'-Methylthio)heptylmalic acid <=> 3-(7'-Methylthio)heptylmalic acid (R08645, EC 4.2.1.170). Catalysed by 3-isopropylmalate/(R)-2-methylmalate dehydratase large subunit: RL4555.

## Modules complete in this genome
  Valine/isoleucine biosynthesis, pyruvate => valine / 2-oxobutanoate => isoleucine (M00019)
  Ornithine biosynthesis, glutamate => ornithine (M00028)
  Citrate cycle, first carbon oxidation, oxaloacetate => 2-oxoglutarate (M00010)
  Citrate cycle, second carbon oxidation, 2-oxoglutarate => oxaloacetate (M00011)
  Leucine biosynthesis, 2-oxoisovalerate => 2-oxoisocaproate (M00432)
  Pyruvate oxidation, pyruvate => acetyl-CoA (M00307)
